One subsystem of Generated by homology with MetaCyc database (JunGeng/Microbiota-D3), a genome-scale metabolic model of Faecalibacterium prausnitzii: 3 reactions and 3 genes.

reaction | equation | compartment | EC | gene rule | PMID
acetyl-CoA C-acetyltransferase;acetoacetyl-CoA thiolase;acetyl-CoA acetyltransferase;acetoacetyl-CoA beta-ketothiolase | 2 acetyl-CoA ⇌ acetoacetyl-CoA + coenzyme A | system | 2.3.1.9 | WP_005932742.1 | -
(S)-3-hydroxybutyryl-CoA dehydrogenase;hydroxybutyryl-coA dehydrogenase;(S)-3-hydroxybutanoyl-CoA dehydrogeanse | NAD+ + (S)-3-hydroxybutanoyl-CoA ⇌ acetoacetyl-CoA + NADH + H+ | system | 1.1.1.35 | WP_005932746.1 | -
crotonyl-CoA hydratase;(S)-3-hydroxybutanoyl-CoA hydratase;crotonase;(S)-3-hydroxybutanoyl-CoA hydro-lyase (crotonoyl-CoA-forming);3-hydroxybutyryl-CoA dehydratase | (S)-3-hydroxybutanoyl-CoA ⇌ crotonyl-CoA + H2O | system | 4.2.1.150 | WP_005932744.1 | -

Genes: WP_005932742.1, WP_005932744.1, WP_005932746.1

Subsystem: glutaryl-CoA degradation